One subsystem of AGORA2 Klebsiella pneumoniae UHKPC81, a genome-scale metabolic model of Klebsiella pneumoniae UHKPC81, version 2.01: 24 reactions and 23 genes.
Reactions are grouped by the subsystem they have in other AGORA2 strains.

1. S-Adenosyl-L-methionine:cytochrome-c-L-lysine N6-methyltransferase
   Protein N6,N6-dimethyl-L-lysine + S-Adenosyl-L-methionine <-> Protein N6,N6,N6-trimethyl-L-lysine + S-Adenosyl-L-homocysteine  (cytoplasm)
   Genes: HK36_RS22655

2. S-Adenosyl-L-methionine:calmodulin-L-lysine N6-methyltransferase
   S-Adenosyl-L-methionine + Calmodulin L-lysine <-> S-Adenosyl-L-homocysteine + Calmodulin N6-methyl-L-lysine + proton  (cytoplasm)
   Genes: HK36_RS22655

3. S-adenosyl-L-methionine:16-methoxy-2,3-dihydro-3-hydroxytabersonine N-methyltransferase
   16-Methoxy-2,3-dihydro-3-hydroxytabersonine + S-Adenosyl-L-methionine <-> S-Adenosyl-L-homocysteine + Deacetoxyvindoline + proton  (cytoplasm)
   Genes: HK36_RS20240 or WP_002888841.1

4. S-Adenosyl-L-methionine:5,7,4-trihydroxyflavone 4-O-methyltransferase
   S-Adenosyl-L-methionine + Apigenin <-> Acacetin + S-Adenosyl-L-homocysteine + proton  (cytoplasm)
   Genes: WP_002907788.1 or HK36_RS00235

5. 2,7-dihydroxy-4-methoxyisoflavanone hydro-lyase
   2,7-Dihydroxy-4-methoxyisoflavanone <-> Formononetin + Water  (cytoplasm)
   Genes: WP_002894164.1

6. hydroxycinnamoyl-CoA:anthocyanidin 3,5-diglucoside 5-O-glucoside-6-O-hydroxycinnamoyltransferase
   Caffeoyl-CoA + Pelargonidin 3,5-di-beta-D-glucoside <-> Coenzyme A + proton + Pelargonidin 3-glucoside 5-caffeoylglucoside  (cytoplasm)
   Genes: HK36_RS07710

7. hydroxycinnamoyl-CoA:anthocyanidin 3,5-diglucoside 5-O-glucoside-6-O-hydroxycinnamoyltransferase
   Caffeoyl-CoA + Delphinidin 3,5-diglucoside <-> Coenzyme A + Delphinidin 3-glucoside 5-caffoyl-glucoside + proton  (cytoplasm)
   Genes: HK36_RS07710

8. hydroxycinnamoyl-CoA:anthocyanidin 3,5-diglucoside 5-O-glucoside-6-O-hydroxycinnamoyltransferase
   4-coumaroyl-CoA(4-) + Pelargonidin 3,5-di-beta-D-glucoside <-> Pelargonidin 3-O-beta-D-glucoside 5-O-(6-coumaroyl-beta-D-glucoside) + Coenzyme A  (cytoplasm)
   Genes: HK36_RS07710

9. hydroxycinnamoyl-CoA:anthocyanidin 3,5-diglucoside 5-O-glucoside-6-O-hydroxycinnamoyltransferase
   4-coumaroyl-CoA(4-) + Delphinidin 3,5-diglucoside <-> Delphinidin 3-O-beta-D-glucoside 5-O-(6-coumaroyl-beta-D-glucoside) + Coenzyme A  (cytoplasm)
   Genes: HK36_RS07710

10. hydroxycinnamoyl-CoA:anthocyanidin 3,5-diglucoside 5-O-glucoside-6-O-hydroxycinnamoyltransferase
   Caffeoyl-CoA + Cyanin <-> Cyanidin 3-glucoside 5-caffeoylglucoside + Coenzyme A + proton  (cytoplasm)
   Genes: HK36_RS07710

11. hydroxycinnamoyl-CoA:anthocyanidin 3,5-diglucoside 5-O-glucoside-6-O-hydroxycinnamoyltransferase
   4-coumaroyl-CoA(4-) + Cyanin <-> Cyanidin 3-O-beta-D-glucoside 5-O-(6-coumaroyl-beta-D-glucoside) + Coenzyme A  (cytoplasm)
   Genes: HK36_RS07710

12. 2-hydroxy-2,3-dihydrogenistein hydro-lyase (genistein-forming)
   2-Hydroxy-2,3-dihydrogenistein <-> Genistein + Water  (cytoplasm)
   Genes: WP_002894164.1

13. Malonyl-CoA:anthranilate N-malonyltransferase
   anthranilate + Malonyl-CoA <-> Coenzyme A + N-Malonylanthranilate  (cytoplasm)
   Genes: WP_020801731.1 or HK36_RS21600

14. 4-Methylcatechol:oxygen 1,2-oxidoreductase(decyclizing)
   4-Methylcatechol + O2 <-> 3-Methyl-cis,cis-muconate + 2 proton  (cytoplasm)
   Genes: HK36_RS14025 or WP_004175986.1

15. (R)-mandelate:NAD+ 2-oxidoreductase
   Nicotinamide adenine dinucleotide + (R)-Mandelate <-> Benzoylformate + proton + Nicotinamide adenine dinucleotide - reduced  (cytoplasm)
   Genes: WP_002920570.1 or WP_002913227.1 or WP_020802875.1 or HK36_RS07950 or HK36_RS01520

16. quercetin:oxygen 2,3-oxidoreductase (decyclizing)
   O2 + Quercetin <-> 2-Protocatechoylphloroglucinolcarboxylate + carbon monoxide  (cytoplasm)
   Genes: WP_004199757.1 or WP_002920779.1

17. (R)-(+)-Citronellal:NAD+ Oxidoreductase
   Water + Nicotinamide adenine dinucleotide + (R)-(+)-Citronellal <-> Citronellate + 2 proton + Nicotinamide adenine dinucleotide - reduced  (cytoplasm)
   Genes: HK36_RS01520 or HK36_RS07950 or WP_020802875.1 or WP_002920570.1 or WP_002913227.1

18. (S)-(-)-Citronellal:NAD+ Oxidoreductase
   Water + Nicotinamide adenine dinucleotide + (S)-3,7-Dimethyloct-6-enal <-> Citronellate + 2 proton + Nicotinamide adenine dinucleotide - reduced  (cytoplasm)
   Genes: WP_002920570.1 or WP_002913227.1 or HK36_RS01520 or WP_020802875.1 or HK36_RS07950

19. UDPglucose:trans-cinnamate beta-D-glucosyltransferase
   trans-Cinnamate + UDPglucose <-> trans-Cinnamoyl beta-D-glucoside + UDP  (cytoplasm)
   Genes: WP_004177935.1

20. 2,7,4-trihydroxyisoflavanone hydro-lyase (daidzein-forming)
   2,7,4-Trihydroxyisoflavanone <-> Daidzein + Water  (cytoplasm)
   Genes: WP_002894164.1

21. thiomorpholine-3-carboxylate:NADP+ 5,6-oxidoreductase
   Nicotinamide adenine dinucleotide phosphate + Thiomorpholine 3-carboxylate <-> 3,4-Dehydrothiomorpholine-3-carboxylate + proton + Nicotinamide adenine dinucleotide phosphate - reduced  (cytoplasm)
   Genes: HK36_RS05725 or WP_004176611.1

22. thiomorpholine-3-carboxylate:NAD+ 5,6-oxidoreductase
   Nicotinamide adenine dinucleotide + Thiomorpholine 3-carboxylate <-> 3,4-Dehydrothiomorpholine-3-carboxylate + proton + Nicotinamide adenine dinucleotide - reduced  (cytoplasm)
   Genes: HK36_RS05725 or WP_004176611.1

23. violaxanthin-neoxanthin isomerase (epoxide-opening)
   Violaxanthin <-> Neoxanthin  (cytoplasm)
   Genes: HK36_RS11710 or HK36_RS02265

24. violaxanthin-neoxanthin isomerase (epoxide-opening)
   9-cis-Neoxanthin <-> 9-cis-Violaxanthin  (cytoplasm)
   Genes: HK36_RS02265 or HK36_RS11710

Subsystem: Flavonoid, isoflavonoid, and polyphenol metabolism